A KEGG organism pathway
Organism: Plantactinospora sp. BB1 (Prokaryotes > Bacteria > Actinomycetota > Plantactinospora) (part 2 of 9)
Genes are placed on KEGG's reference pathway by orthology. The organism may not use every step.

## Reaction sequence 9
3) 2-Phospho-D-glycerate <=> 3-Phospho-D-glycerate. Reaction R01518 (C6W10_08595), as in step 8 of reaction sequence 5.
4) 3-Phospho-D-glycerate <=> 3-Phospho-D-glyceroyl phosphate. Reaction R01512 (pgk), as in step 7 of reaction sequence 5.
5) 3-Phospho-D-glyceroyl phosphate <=> D-Glyceraldehyde 3-phosphate. Reaction R01061 (gap), as in step 6 of reaction sequence 5.
6) D-Glyceraldehyde 3-phosphate <=> Glycerone phosphate. Reaction R01015 (C6W10_33645), as in step 5 of reaction sequence 5.
7) Glycerone phosphate + D-Glyceraldehyde 3-phosphate <=> D-Fructose 1,6-bisphosphate. Reaction R01068 (C6W10_16595, C6W10_30925), as in step 4 of reaction sequence 5.
8) D-Fructose 1,6-bisphosphate <=> D-Fructose 6-phosphate. D-Fructose 1,6-bisphosphate + H2O <=> D-Fructose 6-phosphate + Orthophosphate (R00762, EC 3.1.3.11). Catalysed by fructose-1,6-bisphosphatase II: glpX (C6W10_09985).

## Reaction sequence 10
1) D-Glyceraldehyde 3-phosphate + Pyruvate <=> 1-Deoxy-D-xylulose 5-phosphate. Pyruvate + D-Glyceraldehyde 3-phosphate <=> 1-Deoxy-D-xylulose 5-phosphate + CO2 (R05636, EC 2.2.1.7). Catalysed by 1-deoxy-D-xylulose-5-phosphate synthase: dxs (C6W10_15210).
2) 1-Deoxy-D-xylulose 5-phosphate <=> 2-C-Methyl-D-erythritol 4-phosphate. 2-C-Methyl-D-erythritol 4-phosphate + NADP+ <=> 1-Deoxy-D-xylulose 5-phosphate + NADPH + H+ (R05688, EC 1.1.1.267). Catalysed by 1-deoxy-D-xylulose-5-phosphate reductoisomerase: C6W10_14200.
3) 2-C-Methyl-D-erythritol 4-phosphate <=> 4-(Cytidine 5'-diphospho)-2-C-methyl-D-erythritol. 2-C-Methyl-D-erythritol 4-phosphate + CTP <=> 4-(Cytidine 5'-diphospho)-2-C-methyl-D-erythritol + Diphosphate (R05633, EC 2.7.7.60). Catalysed by 2-C-methyl-D-erythritol 4-phosphate cytidylyltransferase: C6W10_07465.
4) 4-(Cytidine 5'-diphospho)-2-C-methyl-D-erythritol <=> 2-Phospho-4-(cytidine 5'-diphospho)-2-C-methyl-D-erythritol. 4-(Cytidine 5'-diphospho)-2-C-methyl-D-erythritol + ATP <=> 2-Phospho-4-(cytidine 5'-diphospho)-2-C-methyl-D-erythritol + ADP (R05634, EC 2.7.1.148). Catalysed by 4-diphosphocytidyl-2-C-methyl-D-erythritol kinase: C6W10_09375.
5) 2-Phospho-4-(cytidine 5'-diphospho)-2-C-methyl-D-erythritol <=> 2-C-Methyl-D-erythritol 2,4-cyclodiphosphate. 2-Phospho-4-(cytidine 5'-diphospho)-2-C-methyl-D-erythritol <=> 2-C-Methyl-D-erythritol 2,4-cyclodiphosphate + CMP (R05637, EC 4.6.1.12). Catalysed by 2-C-methyl-D-erythritol 2,4-cyclodiphosphate synthase: C6W10_07470.
6) 2-C-Methyl-D-erythritol 2,4-cyclodiphosphate <=> 1-Hydroxy-2-methyl-2-butenyl 4-diphosphate. 2-C-Methyl-D-erythritol 2,4-cyclodiphosphate + 2 Reduced ferredoxin <=> 1-Hydroxy-2-methyl-2-butenyl 4-diphosphate + H2O + 2 Oxidized ferredoxin (R08689, EC 1.17.7.1). Catalysed by (E)-4-hydroxy-3-methylbut-2-enyl-diphosphate synthase: C6W10_14210. Alternatively: 1-Hydroxy-2-methyl-2-butenyl 4-diphosphate + H2O + Oxidized flavodoxin <=> 2-C-Methyl-D-erythritol 2,4-cyclodiphosphate + Reduced flavodoxin (R10859, EC 1.17.7.3). Catalysed by (E)-4-hydroxy-3-methylbut-2-enyl-diphosphate synthase: C6W10_14210.
7) 1-Hydroxy-2-methyl-2-butenyl 4-diphosphate <=> Isopentenyl diphosphate. 1-Hydroxy-2-methyl-2-butenyl 4-diphosphate + 2 Reduced ferredoxin + 2 H+ <=> Isopentenyl diphosphate + 2 Oxidized ferredoxin + H2O (R05884, EC 1.17.7.4). Catalysed by 4-hydroxy-3-methylbut-2-en-1-yl diphosphate reductase: ispH (C6W10_01295), C6W10_10010.
8) Isopentenyl diphosphate <=> Dimethylallyl diphosphate (R01123, EC 5.3.3.2). Catalysed by isopentenyl-diphosphate Delta-isomerase: C6W10_31220.

## Reaction sequence 11
1) L-Glutamyl-tRNA(Glu) <=> (S)-4-Amino-5-oxopentanoate. L-Glutamyl-tRNA(Glu) + NADPH + H+ <=> (S)-4-Amino-5-oxopentanoate + tRNA(Glu) + NADP+ (R04109, EC 1.2.1.70). Catalysed by glutamyl-tRNA reductase: C6W10_08895.
2) (S)-4-Amino-5-oxopentanoate <=> 5-Aminolevulinate. 5-Aminolevulinate <=> (S)-4-Amino-5-oxopentanoate (R02272, EC 5.4.3.8). Catalysed by glutamate-1-semialdehyde 2,1-aminomutase: hemL (C6W10_28225).
3) 5-Aminolevulinate <=> Porphobilinogen. 2 5-Aminolevulinate <=> Porphobilinogen + 2 H2O (R00036, EC 4.2.1.24). Catalysed by porphobilinogen synthase: C6W10_08910.
4) Porphobilinogen <=> Hydroxymethylbilane. 4 Porphobilinogen + H2O <=> Hydroxymethylbilane + 4 Ammonia (R00084, EC 2.5.1.61). Catalysed by hydroxymethylbilane synthase: C6W10_08900.
5) Hydroxymethylbilane <=> Uroporphyrinogen III. Hydroxymethylbilane <=> Uroporphyrinogen III + H2O (R03165, EC 4.2.1.75). Catalysed by uroporphyrinogen-III synthase: C6W10_24360; uroporphyrinogen III methyltransferase / synthase: C6W10_08905.
6) Uroporphyrinogen III <=> Coproporphyrinogen III. Uroporphyrinogen III <=> Coproporphyrinogen III + 4 CO2 (R03197, EC 4.1.1.37). Catalysed by uroporphyrinogen decarboxylase: C6W10_15300.
7) Coproporphyrinogen III <=> Coproporphyrin III. Coproporphyrinogen III + 3 Oxygen <=> Coproporphyrin III + 3 Hydrogen peroxide (R04178, EC 1.3.3.15). Catalysed by protoporphyrinogen/coproporphyrinogen III oxidase: hemG (C6W10_15305).
8) Coproporphyrin III <=> Fe-coproporphyrin III. Fe-coproporphyrin III + 2 H+ <=> Coproporphyrin III + Fe2+ (R11329, EC 4.99.1.9). Catalysed by protoporphyrin/coproporphyrin ferrochelatase: C6W10_33190.
9) Fe-coproporphyrin III <=> Heme. Fe-coproporphyrin III + 2 Hydrogen peroxide <=> Heme + 2 CO2 + 4 H2O (R11522, EC 1.3.98.5). Catalysed by hydrogen peroxide-dependent heme synthase: C6W10_15310.

## Reaction sequence 12
1) ADP <=> dADP. dADP + Thioredoxin disulfide + H2O <=> Thioredoxin + ADP (R02017, EC 1.17.4.1). Catalysed by ribonucleoside-diphosphate reductase alpha chain: C6W10_03835, C6W10_14960; ribonucleoside-diphosphate reductase beta chain: C6W10_03830.
2) dADP <=> dATP. ATP + dADP <=> ADP + dATP (R01137, EC 2.7.4.6). Catalysed by nucleoside-diphosphate kinase: C6W10_12905, C6W10_35265.
3) New starting compound: GDP <=> dGDP. dGDP + Thioredoxin disulfide + H2O <=> GDP + Thioredoxin (R02019, EC 1.17.4.1). Catalysed by ribonucleoside-diphosphate reductase alpha chain: C6W10_03835, C6W10_14960; ribonucleoside-diphosphate reductase beta chain: C6W10_03830.
4) dGDP <=> dGTP. ATP + dGDP <=> ADP + dGTP (R01857, EC 2.7.4.6). Catalysed by nucleoside-diphosphate kinase: C6W10_12905, C6W10_35265.
5) New starting compound: CDP <=> dCDP. dCDP + Thioredoxin disulfide + H2O <=> Thioredoxin + CDP (R02024, EC 1.17.4.1). Catalysed by ribonucleoside-diphosphate reductase alpha chain: C6W10_03835, C6W10_14960; ribonucleoside-diphosphate reductase beta chain: C6W10_03830.
6) dCDP <=> dCTP. ATP + dCDP <=> ADP + dCTP (R02326, EC 2.7.4.6). Catalysed by nucleoside-diphosphate kinase: C6W10_12905, C6W10_35265.
7) New starting compound: UDP <=> dUDP. dUDP + Thioredoxin disulfide + H2O <=> Thioredoxin + UDP (R02018, EC 1.17.4.1). Catalysed by ribonucleoside-diphosphate reductase alpha chain: C6W10_03835, C6W10_14960; ribonucleoside-diphosphate reductase beta chain: C6W10_03830.
8) dUDP <=> dUTP. ATP + dUDP <=> ADP + dUTP (R02331, EC 2.7.4.6). Catalysed by nucleoside-diphosphate kinase: C6W10_12905, C6W10_35265.

## Reaction sequence 13
1) L-Glutamyl-tRNA(Glu) <=> (S)-4-Amino-5-oxopentanoate. Reaction R04109 (C6W10_08895), as in step 1 of reaction sequence 11.
2) (S)-4-Amino-5-oxopentanoate <=> 5-Aminolevulinate. Reaction R02272 (hemL), as in step 2 of reaction sequence 11.
3) 5-Aminolevulinate <=> Porphobilinogen. Reaction R00036 (C6W10_08910), as in step 3 of reaction sequence 11.
4) Porphobilinogen <=> Hydroxymethylbilane. Reaction R00084 (C6W10_08900), as in step 4 of reaction sequence 11.
5) Hydroxymethylbilane <=> Uroporphyrinogen III. Reaction R03165 (C6W10_24360, C6W10_08905), as in step 5 of reaction sequence 11.
6) Uroporphyrinogen III <=> Precorrin 2. 2 S-Adenosyl-L-methionine + Uroporphyrinogen III <=> 2 S-Adenosyl-L-homocysteine + Precorrin 2 (R03194, EC 2.1.1.107). Catalysed by uroporphyrin-III C-methyltransferase / precorrin-2 dehydrogenase / sirohydrochlorin ferrochelatase: cobA (C6W10_35375); uroporphyrinogen III methyltransferase / synthase: C6W10_08905.
7) Precorrin 2 <=> Sirohydrochlorin. Precorrin 2 + NAD+ <=> Sirohydrochlorin + NADH + H+ (R03947, EC 1.3.1.76). Catalysed by uroporphyrin-III C-methyltransferase / precorrin-2 dehydrogenase / sirohydrochlorin ferrochelatase: cobA.
8) Sirohydrochlorin <=> Siroheme. Siroheme + 2 H+ <=> Fe2+ + Sirohydrochlorin (R02864, EC 4.99.1.4). Catalysed by uroporphyrin-III C-methyltransferase / precorrin-2 dehydrogenase / sirohydrochlorin ferrochelatase: cobA.

## Reaction sequence 14
1) D-Fructose 6-phosphate <=> D-Glucosamine 6-phosphate. L-Glutamine + D-Fructose 6-phosphate <=> L-Glutamate + D-Glucosamine 6-phosphate (R00768, EC 2.6.1.16). Catalysed by glutamine---fructose-6-phosphate transaminase (isomerizing): C6W10_10715, glmS (C6W10_24270).
2) D-Glucosamine 6-phosphate <=> alpha-D-Glucosamine 1-phosphate. alpha-D-Glucosamine 1-phosphate <=> D-Glucosamine 6-phosphate (R02060, EC 5.4.2.10). Catalysed by phosphoglucosamine mutase: C6W10_24300.
3) alpha-D-Glucosamine 1-phosphate <=> N-Acetyl-alpha-D-glucosamine 1-phosphate. Acetyl-CoA + alpha-D-Glucosamine 1-phosphate <=> CoA + N-Acetyl-alpha-D-glucosamine 1-phosphate (R05332, EC 2.3.1.157). Catalysed by bifunctional UDP-N-acetylglucosamine pyrophosphorylase / glucosamine-1-phosphate N-acetyltransferase: glmU (C6W10_09415).
4) N-Acetyl-alpha-D-glucosamine 1-phosphate <=> UDP-N-acetyl-alpha-D-glucosamine. UTP + N-Acetyl-alpha-D-glucosamine 1-phosphate <=> Diphosphate + UDP-N-acetyl-alpha-D-glucosamine (R00416, EC 2.7.7.23). Catalysed by bifunctional UDP-N-acetylglucosamine pyrophosphorylase / glucosamine-1-phosphate N-acetyltransferase: glmU.
5) UDP-N-acetyl-alpha-D-glucosamine <=> UDP-N-acetyl-3-(1-carboxyvinyl)-D-glucosamine. Phosphoenolpyruvate + UDP-N-acetyl-alpha-D-glucosamine <=> UDP-N-acetyl-3-(1-carboxyvinyl)-D-glucosamine + Orthophosphate (R00660, EC 2.5.1.7). Catalysed by UDP-N-acetylglucosamine 1-carboxyvinyltransferase: murA (C6W10_23045), murA (C6W10_26895).
6) UDP-N-acetyl-3-(1-carboxyvinyl)-D-glucosamine <=> UDP-N-acetylmuramate. UDP-N-acetylmuramate + NAD+ <=> UDP-N-acetyl-3-(1-carboxyvinyl)-D-glucosamine + NADH + H+ (R03191, EC 1.3.1.98). Catalysed by UDP-N-acetylmuramate dehydrogenase: C6W10_08535. Alternatively: UDP-N-acetylmuramate + NADP+ <=> UDP-N-acetyl-3-(1-carboxyvinyl)-D-glucosamine + NADPH + H+ (R03192, EC 1.3.1.98). Catalysed by UDP-N-acetylmuramate dehydrogenase: C6W10_08535.

## Reaction sequence 15
1) Acetyl-CoA + Oxaloacetate <=> Citrate. Reaction R00351 (C6W10_05025, C6W10_16405, C6W10_19150, C6W10_29190), as in step 1 of reaction sequence 2.
2) Citrate <=> cis-Aconitate. Reaction R01325 (acnA), as in step 2 of reaction sequence 2.
3) cis-Aconitate <=> Isocitrate. Reaction R01900 (acnA), as in step 2 of reaction sequence 2.
4) Isocitrate <=> Glyoxylate. Isocitrate <=> Succinate + Glyoxylate (R00479, EC 4.1.3.1). Catalysed by isocitrate/methylisocitrate lyase: C6W10_17195.
5) Acetyl-CoA + Glyoxylate <=> (S)-Malate. (S)-Malate + CoA <=> Acetyl-CoA + H2O + Glyoxylate (R00472, EC 2.3.3.9). Catalysed by malate synthase: C6W10_12175, C6W10_17200.
6) (S)-Malate <=> Oxaloacetate. Reaction R00342 (mdh), as in step 10 of reaction sequence 2.

## Reaction sequence 16
1) L-Aspartate <=> 4-Phospho-L-aspartate. Reaction R00480 (C6W10_06865), as in step 1 of reaction sequence 7.
2) 4-Phospho-L-aspartate <=> L-Aspartate 4-semialdehyde. Reaction R02291 (C6W10_06870, C6W10_22235), as in step 2 of reaction sequence 7.
3) L-Aspartate 4-semialdehyde <=> L-Homoserine. L-Homoserine + NAD+ <=> L-Aspartate 4-semialdehyde + NADH + H+ (R01773, EC 1.1.1.3). Catalysed by homoserine dehydrogenase: C6W10_23255. Alternatively: L-Homoserine + NADP+ <=> L-Aspartate 4-semialdehyde + NADPH + H+ (R01775, EC 1.1.1.3). Catalysed by homoserine dehydrogenase: C6W10_23255.
4) L-Homoserine <=> O-Phospho-L-homoserine. ATP + L-Homoserine <=> ADP + O-Phospho-L-homoserine (R01771, EC 2.7.1.39). Catalysed by homoserine kinase: C6W10_23220.
5) O-Phospho-L-homoserine <=> L-Threonine. O-Phospho-L-homoserine + H2O <=> L-Threonine + Orthophosphate (R01466, EC 4.2.3.1). Catalysed by threonine synthase: C6W10_00835, C6W10_04180, C6W10_08135, C6W10_12230, C6W10_23250.

## Reaction sequence 17 (genes listed for only part of it)
1) Geranylgeranyl diphosphate <=> Prephytoene diphosphate. 2 Geranylgeranyl diphosphate <=> Diphosphate + Prephytoene diphosphate (R02065, EC 2.5.1.32). Catalysed by 15-cis-phytoene synthase: hpnD (C6W10_01315), C6W10_31230.
2) Prephytoene diphosphate <=> 15-cis-Phytoene. Prephytoene diphosphate <=> Diphosphate + 15-cis-Phytoene (R04218, EC 2.5.1.32). Catalysed by 15-cis-phytoene synthase: hpnD, C6W10_31230.
3) 15-cis-Phytoene <=> 15,9'-dicis-Phytofluene. Reaction R09653. No gene is listed for this step.
4) 15,9'-dicis-Phytofluene <=> 9,15,9'-tricis-zeta-Carotene. Reaction R09654. No gene is listed for this step.
5) 9,15,9'-tricis-zeta-Carotene <=> 9,9'-dicis-zeta-Carotene. Reaction R09655. No gene is listed for this step.
6) 9,9'-dicis-zeta-Carotene <=> 7,9,9'-tricis-Neurosporene. Reaction R09656. No gene is listed for this step.
7) 7,9,9'-tricis-Neurosporene <=> 7,9,7',9'-tetracis-Lycopene. Reaction R09658. No gene is listed for this step.
8) 7,9,7',9'-tetracis-Lycopene <=> Lycopene. Reaction R07512. No gene is listed for this step.
9) From the product of step 2: 15-cis-Phytoene <=> all-trans-Phytofluene. 15-cis-Phytoene + Acceptor <=> all-trans-Phytofluene + Reduced acceptor (R09692, EC 1.3.99.28, 1.3.99.29, 1.3.99.31). Catalysed by phytoene desaturase: C6W10_31225.
10) all-trans-Phytofluene <=> all-trans-zeta-Carotene. all-trans-Phytofluene + Acceptor <=> all-trans-zeta-Carotene + Reduced acceptor (R04787, EC 1.3.99.28, 1.3.99.29, 1.3.99.31). Catalysed by phytoene desaturase: C6W10_31225.
11) all-trans-zeta-Carotene <=> all-trans-Neurosporene. all-trans-zeta-Carotene + Reduced acceptor + Oxygen <=> all-trans-Neurosporene + 2 H2O + Acceptor (R04798, EC 1.3.99.26, 1.3.99.28, 1.3.99.31). Catalysed by phytoene desaturase: C6W10_31225.
12) all-trans-Neurosporene <=> Lycopene. all-trans-Neurosporene + Reduced acceptor + Oxygen <=> Lycopene + Acceptor + 2 H2O (R04800, EC 1.3.99.26, 1.3.99.31). Catalysed by phytoene desaturase: C6W10_31225.

## Reaction sequence 18
1) Xanthine <=> Urate. Xanthine + NAD+ + H2O <=> Urate + NADH + H+ (R02103, EC 1.17.1.4). Catalysed by xanthine dehydrogenase YagR molybdenum-binding subunit: C6W10_01860, C6W10_02525, C6W10_26250, C6W10_28025, C6W10_31960; xanthine dehydrogenase YagS FAD-binding subunit: C6W10_01855, C6W10_02240, C6W10_02520, C6W10_26245, C6W10_28030; xanthine dehydrogenase YagT iron-sulfur-binding subunit: C6W10_01850, C6W10_02235, C6W10_02515, C6W10_26240, C6W10_28035.
2) Urate <=> 5-Hydroxyisourate. Urate + Oxygen + H2O <=> 5-Hydroxyisourate + Hydrogen peroxide (R02106, EC 1.7.3.3). Catalysed by urate oxidase: pucL (C6W10_32815).
3) 5-Hydroxyisourate <=> 5-Hydroxy-2-oxo-4-ureido-2,5-dihydro-1H-imidazole-5-carboxylate. 5-Hydroxyisourate + H2O <=> 5-Hydroxy-2-oxo-4-ureido-2,5-dihydro-1H-imidazole-5-carboxylate (R06601, EC 3.5.2.17). Catalysed by 5-hydroxyisourate hydrolase: uraH (C6W10_32820).
4) 5-Hydroxy-2-oxo-4-ureido-2,5-dihydro-1H-imidazole-5-carboxylate <=> (S)-Allantoin. 5-Hydroxy-2-oxo-4-ureido-2,5-dihydro-1H-imidazole-5-carboxylate <=> (S)-Allantoin + CO2 (R06604, EC 4.1.1.97). Catalysed by 2-oxo-4-hydroxy-4-carboxy-5-ureidoimidazoline decarboxylase: uraD (C6W10_32825).
5) (S)-Allantoin <=> Allantoate. (S)-Allantoin + H2O <=> Allantoate (R02425, EC 3.5.2.5). Catalysed by allantoinase: allB (C6W10_32785).
6) Allantoate <=> Urea. Allantoate + H2O <=> (S)-Ureidoglycolate + Urea (R02422, EC 3.5.3.4). Catalysed by allantoicase: C6W10_32780.

## Reaction sequence 19
1) UDP <=> dUDP. Reaction R02018 (C6W10_03835, C6W10_14960, C6W10_03830), as in step 7 of reaction sequence 12.
2) dUDP <=> dUTP. Reaction R02331 (C6W10_12905, C6W10_35265), as in step 8 of reaction sequence 12.
3) dUTP <=> dUMP. dUTP + H2O <=> dUMP + Diphosphate (R02100, EC 3.6.1.23). Catalysed by dUTP diphosphatase: C6W10_15165.
4) dUMP <=> dTMP. 5,10-Methylenetetrahydrofolate + dUMP + NADPH + H+ <=> Tetrahydrofolate + dTMP + NADP+ (R06613, EC 2.1.1.148). Catalysed by thymidylate synthase (FAD): thyX (C6W10_14615).
5) dTMP <=> dTDP. ATP + dTMP <=> ADP + dTDP (R02094, EC 2.7.4.9). Catalysed by dTMP kinase: C6W10_28895.
6) dTDP <=> dTTP. ATP + dTDP <=> ADP + dTTP (R02093, EC 2.7.4.6). Catalysed by nucleoside-diphosphate kinase: C6W10_12905, C6W10_35265.

## Reaction sequence 20 (genes listed for only part of it)
1) AMP <=> IMP. Reaction R00181. No gene is listed for this step.
2) IMP <=> Inosine. IMP + H2O <=> Inosine + Orthophosphate (R01126, EC 3.1.3.5). Catalysed by 5'-nucleotidase: C6W10_06545; 5'-nucleotidase: C6W10_33185; 5'/3'-nucleotidase: C6W10_27590.
3) From the substrate of step 1: AMP <=> Adenosine. AMP + H2O <=> Adenosine + Orthophosphate (R00183, EC 3.1.3.5). Catalysed by 5'-nucleotidase: C6W10_06545; 5'-nucleotidase: C6W10_33185; 5'/3'-nucleotidase: C6W10_27590.
4) Adenosine <=> Inosine. Adenosine + H2O <=> Inosine + Ammonia (R01560, EC 3.5.4.4). Catalysed by adenosine deaminase: C6W10_09630, add (C6W10_32965).
5) Inosine <=> Hypoxanthine. Inosine + Orthophosphate <=> Hypoxanthine + alpha-D-Ribose 1-phosphate (R01863, EC 2.4.2.1). Catalysed by purine-nucleoside phosphorylase: deoD (C6W10_06685).
6) Hypoxanthine <=> Xanthine. Hypoxanthine + NAD+ + H2O <=> Xanthine + NADH + H+ (R01768, EC 1.17.1.4). Catalysed by xanthine dehydrogenase YagR molybdenum-binding subunit: C6W10_01860, C6W10_02525, C6W10_26250, C6W10_28025, C6W10_31960; xanthine dehydrogenase YagS FAD-binding subunit: C6W10_01855, C6W10_02240, C6W10_02520, C6W10_26245, C6W10_28030; xanthine dehydrogenase YagT iron-sulfur-binding subunit: C6W10_01850, C6W10_02235, C6W10_02515, C6W10_26240, C6W10_28035.
7) Xanthine <=> Urate. Reaction R02103 (C6W10_01860, C6W10_02525, C6W10_26250, C6W10_28025, C6W10_31960, C6W10_01855, C6W10_02240, C6W10_02520, C6W10_26245, C6W10_28030, C6W10_01850, C6W10_02235, C6W10_02515, C6W10_26240, C6W10_28035), as in step 1 of reaction sequence 18.

## Reaction sequence 21
1) Chorismate <=> 3-[(1-Carboxyvinyl)oxy]benzoate. Chorismate <=> 3-[(1-Carboxyvinyl)oxy]benzoate + H2O (R10666, EC 4.2.1.151). Catalysed by chorismate dehydratase: C6W10_28505.
2) 3-[(1-Carboxyvinyl)oxy]benzoate <=> 6-Amino-6-deoxyfutalosine. S-Adenosyl-L-methionine + 3-[(1-Carboxyvinyl)oxy]benzoate + H2O <=> 6-Amino-6-deoxyfutalosine + L-Methionine + HCO3- (R10667, EC 2.5.1.120). Catalysed by aminodeoxyfutalosine synthase: C6W10_28375.
3) 6-Amino-6-deoxyfutalosine <=> Futalosine. 6-Amino-6-deoxyfutalosine + H2O <=> Futalosine + Ammonia (R10695, EC 3.5.4.40). Catalysed by aminodeoxyfutalosine deaminase: C6W10_32520.
4) Futalosine <=> Dehypoxanthine futalosine. Futalosine + H2O <=> Dehypoxanthine futalosine + Hypoxanthine (R08587, EC 3.2.2.26). Catalysed by futalosine hydrolase: C6W10_29125.
5) Dehypoxanthine futalosine <=> Cyclic dehypoxanthine futalosine. Dehypoxanthine futalosine + S-Adenosyl-L-methionine <=> Cyclic dehypoxanthine futalosine + 5'-Deoxyadenosine + L-Methionine (R08588, EC 1.21.98.1). Catalysed by cyclic dehypoxanthinyl futalosine synthase: mqnC (C6W10_28550).
6) Cyclic dehypoxanthine futalosine <=> 1,4-Dihydroxy-6-naphthoate. Cyclic dehypoxanthine futalosine <=> 1,4-Dihydroxy-6-naphthoate + Glycerone (R08589, EC 4.1.99.29). Catalysed by 5,8-dihydroxy-2-naphthoate synthase: C6W10_29115.

## Reaction sequence 22
1) Ammonia <=> L-Glutamine. ATP + L-Glutamate + Ammonia <=> ADP + Orthophosphate + L-Glutamine (R00253, EC 6.3.1.2). Catalysed by glutamine synthetase: C6W10_14330, glnA (C6W10_27075), glnA (C6W10_27180).
2) L-Glutamine <=> Carbamoyl phosphate. 2 ATP + L-Glutamine + HCO3- + H2O <=> 2 ADP + Orthophosphate + L-Glutamate + Carbamoyl phosphate (R00575, EC 6.3.5.5). Catalysed by carbamoyl-phosphate synthase large subunit: carB (C6W10_32030); carbamoyl-phosphate synthase small subunit: C6W10_32035.
3) Carbamoyl phosphate <=> L-Citrulline. Carbamoyl phosphate + L-Ornithine <=> Orthophosphate + L-Citrulline (R01398, EC 2.1.3.3). Catalysed by ornithine carbamoyltransferase: C6W10_00740, argF (C6W10_31640).
4) L-Citrulline <=> N-(L-Arginino)succinate. ATP + L-Citrulline + L-Aspartate <=> AMP + Diphosphate + N-(L-Arginino)succinate (R01954, EC 6.3.4.5). Catalysed by argininosuccinate synthase: C6W10_31630.
5) N-(L-Arginino)succinate <=> L-Arginine. N-(L-Arginino)succinate <=> Fumarate + L-Arginine (R01086, EC 4.3.2.1). Catalysed by argininosuccinate lyase: C6W10_10575, argH (C6W10_31625).
6) L-Arginine <=> CO2 + Ammonia. L-Arginine + 2 H2O <=> L-Ornithine + CO2 + 2 Ammonia (R13308, EC 3.5.3.27). Catalysed by arginine dihydrolase: C6W10_10945, C6W10_30480.

## Reaction sequence 23
1) L-Glutamate <=> N-Acetyl-L-glutamate. Acetyl-CoA + L-Glutamate <=> CoA + N-Acetyl-L-glutamate (R00259, EC 2.3.1.1). Catalysed by amino-acid N-acetyltransferase: C6W10_23770; glutamate N-acetyltransferase / amino-acid N-acetyltransferase: C6W10_31655; N-acetylglutamate synthase: C6W10_10275.
2) N-Acetyl-L-glutamate <=> N-Acetyl-L-glutamate 5-phosphate. ATP + N-Acetyl-L-glutamate <=> ADP + N-Acetyl-L-glutamate 5-phosphate (R02649, EC 2.7.2.8). Catalysed by acetylglutamate kinase: argB (C6W10_31650).
3) N-Acetyl-L-glutamate 5-phosphate <=> N-Acetyl-L-glutamate 5-semialdehyde. N-Acetyl-L-glutamate 5-semialdehyde + Orthophosphate + NADP+ <=> N-Acetyl-L-glutamate 5-phosphate + NADPH + H+ (R03443, EC 1.2.1.38). Catalysed by N-acetyl-gamma-glutamyl-phosphate reductase: C6W10_31660.
4) N-Acetyl-L-glutamate 5-semialdehyde <=> N-Acetylornithine. N-Acetylornithine + 2-Oxoglutarate <=> N-Acetyl-L-glutamate 5-semialdehyde + L-Glutamate (R02283, EC 2.6.1.11). Catalysed by acetylornithine/N-succinyldiaminopimelate aminotransferase: C6W10_31645.
5) N-Acetylornithine <=> L-Ornithine. N-Acetylornithine + L-Glutamate <=> L-Ornithine + N-Acetyl-L-glutamate (R02282, EC 2.3.1.35). Catalysed by glutamate N-acetyltransferase / amino-acid N-acetyltransferase: C6W10_31655.

## Reaction sequence 24
1) IMP <=> Xanthosine 5'-phosphate. IMP + NAD+ + H2O <=> Xanthosine 5'-phosphate + NADH + H+ (R01130, EC 1.1.1.205). Catalysed by IMP dehydrogenase: C6W10_24110, C6W10_24115.
2) Xanthosine 5'-phosphate <=> GMP. ATP + Xanthosine 5'-phosphate + Ammonia <=> AMP + Diphosphate + GMP (R01230, EC 6.3.5.2). Catalysed by GMP synthase (glutamine-hydrolysing): C6W10_24080. Alternatively: ATP + Xanthosine 5'-phosphate + L-Glutamine + H2O <=> AMP + Diphosphate + GMP + L-Glutamate (R01231, EC 6.3.5.2). Catalysed by GMP synthase (glutamine-hydrolysing): C6W10_24080.
3) GMP <=> GDP. ATP + GMP <=> ADP + GDP (R00332, EC 2.7.4.8). Catalysed by guanylate kinase: C6W10_32005.
4) GDP <=> GTP. ATP + GDP <=> ADP + GTP (R00330, EC 2.7.4.6). Catalysed by nucleoside-diphosphate kinase: C6W10_12905, C6W10_35265.

## Reaction sequence 25
1) D-Glucuronate <=> D-Fructuronate (R01482, EC 5.3.1.12). Catalysed by glucuronate isomerase: C6W10_07690.
2) D-Fructuronate <=> D-Mannonate. D-Mannonate + NAD+ <=> D-Fructuronate + NADH + H+ (R02454, EC 1.1.1.57). Catalysed by fructuronate reductase: C6W10_07700.
3) D-Mannonate <=> 2-Dehydro-3-deoxy-D-gluconate. D-Mannonate <=> 2-Dehydro-3-deoxy-D-gluconate + H2O (R05606, EC 4.2.1.8). Catalysed by mannonate dehydratase: C6W10_17555.
4) 2-Dehydro-3-deoxy-D-gluconate <=> 2-Dehydro-3-deoxy-6-phospho-D-gluconate. ATP + 2-Dehydro-3-deoxy-D-gluconate <=> ADP + 2-Dehydro-3-deoxy-6-phospho-D-gluconate (R01541, EC 2.7.1.45). Catalysed by 2-dehydro-3-deoxygluconokinase: C6W10_02295, C6W10_12265.
5) 2-Dehydro-3-deoxy-6-phospho-D-gluconate <=> Pyruvate + D-Glyceraldehyde 3-phosphate. 2-Dehydro-3-deoxy-6-phospho-D-gluconate <=> D-Glyceraldehyde 3-phosphate + Pyruvate (R05605, EC 4.1.2.14). Catalysed by 2-dehydro-3-deoxyphosphogluconate aldolase / (4S)-4-hydroxy-2-oxoglutarate aldolase: C6W10_02285, C6W10_12260, C6W10_17765.

## Reaction sequence 26
1) L-Aspartate <=> Iminoaspartate. L-Aspartate + Oxygen <=> Iminoaspartate + Hydrogen peroxide (R00481, EC 1.4.3.16). Catalysed by L-aspartate oxidase: C6W10_07360.
2) Iminoaspartate <=> Quinolinate. Quinolinate + 2 H2O + Orthophosphate <=> Iminoaspartate + Glycerone phosphate (R04292, EC 2.5.1.72). Catalysed by quinolinate synthase: C6W10_26890.
3) Quinolinate <=> Nicotinate D-ribonucleotide. Nicotinate D-ribonucleotide + Diphosphate + CO2 <=> Quinolinate + 5-Phospho-alpha-D-ribose 1-diphosphate (R03348, EC 2.4.2.19). Catalysed by nicotinate-nucleotide pyrophosphorylase (carboxylating): nadC (C6W10_07365).
4) Nicotinate D-ribonucleotide <=> Deamino-NAD+. ATP + Nicotinate D-ribonucleotide <=> Diphosphate + Deamino-NAD+ (R03005, EC 2.7.7.1, 2.7.7.18). Catalysed by nicotinate-nucleotide adenylyltransferase: C6W10_35180; HTH-type transcriptional regulator, transcriptional repressor of NAD biosynthesis genes: C6W10_36120.
5) Deamino-NAD+ <=> NAD+. ATP + Deamino-NAD+ + L-Glutamine + H2O <=> AMP + Diphosphate + NAD+ + L-Glutamate (R00257, EC 6.3.5.1). Catalysed by NAD+ synthase (glutamine-hydrolysing): C6W10_27185.

## Reaction sequence 27
1) L-Valine <=> 3-Methyl-2-oxobutanoic acid. Reaction R01214 (C6W10_13505), as in step 5 of reaction sequence 4.
2) 3-Methyl-2-oxobutanoic acid <=> 2-Dehydropantoate. 5,10-Methylenetetrahydrofolate + 3-Methyl-2-oxobutanoic acid + H2O <=> Tetrahydrofolate + 2-Dehydropantoate (R01226, EC 2.1.2.11). Catalysed by 3-methyl-2-oxobutanoate hydroxymethyltransferase: panB (C6W10_27190).
3) 2-Dehydropantoate <=> (R)-Pantoate. (R)-Pantoate + NADP+ <=> 2-Dehydropantoate + NADPH + H+ (R02472, EC 1.1.1.169). Catalysed by 2-dehydropantoate 2-reductase: C6W10_05515, C6W10_09865.
4) New starting compound: L-Aspartate <=> beta-Alanine. L-Aspartate <=> beta-Alanine + CO2 (R00489, EC 4.1.1.11). Catalysed by aspartate 1-decarboxylase: C6W10_00800, C6W10_07350.
5) (R)-Pantoate + beta-Alanine <=> Pantothenate. ATP + (R)-Pantoate + beta-Alanine <=> AMP + Diphosphate + Pantothenate (R02473, EC 6.3.2.1). Catalysed by pantoate--beta-alanine ligase: C6W10_07345.

## Reaction sequence 28
1) Pantothenate <=> D-4'-Phosphopantothenate. ATP + Pantothenate <=> ADP + D-4'-Phosphopantothenate (R03018, EC 2.7.1.33). Catalysed by type III pantothenate kinase: C6W10_07370.
2) D-4'-Phosphopantothenate <=> (R)-4'-Phosphopantothenoyl-L-cysteine. CTP + D-4'-Phosphopantothenate + L-Cysteine <=> CMP + Diphosphate + (R)-4'-Phosphopantothenoyl-L-cysteine (R04231, EC 6.3.2.5). Catalysed by phosphopantothenoylcysteine decarboxylase / phosphopantothenate---cysteine ligase: coaBC (C6W10_31995).
3) (R)-4'-Phosphopantothenoyl-L-cysteine <=> Pantetheine 4'-phosphate. (R)-4'-Phosphopantothenoyl-L-cysteine <=> Pantetheine 4'-phosphate + CO2 (R03269, EC 4.1.1.36). Catalysed by phosphopantothenoylcysteine decarboxylase / phosphopantothenate---cysteine ligase: coaBC.
4) Pantetheine 4'-phosphate <=> Dephospho-CoA. ATP + Pantetheine 4'-phosphate <=> Diphosphate + Dephospho-CoA (R03035, EC 2.7.7.3). Catalysed by pantetheine-phosphate adenylyltransferase: C6W10_13775.
5) Dephospho-CoA <=> CoA. ATP + Dephospho-CoA <=> ADP + CoA (R00130, EC 2.7.1.24). Catalysed by dephospho-CoA kinase: C6W10_36090.

## Reaction sequence 29
1) Pimeloyl-[acyl-carrier protein] <=> 8-Amino-7-oxononanoate. Pimeloyl-[acyl-carrier protein] + L-Alanine <=> 8-Amino-7-oxononanoate + Acyl-carrier protein + CO2 (R10124, EC 2.3.1.47). Catalysed by 8-amino-7-oxononanoate synthase: C6W10_15605.
2) New starting compound: Pimeloyl-CoA <=> 8-Amino-7-oxononanoate. Pimeloyl-CoA + L-Alanine <=> 8-Amino-7-oxononanoate + CoA + CO2 (R03210, EC 2.3.1.47). Catalysed by 8-amino-7-oxononanoate synthase: C6W10_15605.
3) 8-Amino-7-oxononanoate <=> 7,8-Diaminononanoate. S-Adenosyl-L-methionine + 8-Amino-7-oxononanoate <=> S-Adenosyl-4-methylthio-2-oxobutanoate + 7,8-Diaminononanoate (R03231, EC 2.6.1.62). Catalysed by adenosylmethionine---8-amino-7-oxononanoate aminotransferase: C6W10_32020.
4) 7,8-Diaminononanoate <=> Dethiobiotin. ATP + 7,8-Diaminononanoate + CO2 <=> ADP + Orthophosphate + Dethiobiotin (R03182, EC 6.3.3.3). Catalysed by dethiobiotin synthetase: bioD (C6W10_15610).
5) Dethiobiotin <=> Biotin. Dethiobiotin + Sulfur donor + 2 S-Adenosyl-L-methionine + 2 e- + 2 H+ <=> Biotin + 2 L-Methionine + 2 5'-Deoxyadenosine (R01078, EC 2.8.1.6). Catalysed by biotin synthase: C6W10_15600.

## Reaction sequence 30
1) D-Fructose 6-phosphate <=> D-Mannose 6-phosphate. D-Mannose 6-phosphate <=> D-Fructose 6-phosphate (R00772, EC 5.3.1.8). Catalysed by mannose-6-phosphate isomerase: manA (C6W10_11360).
2) D-Mannose 6-phosphate <=> D-Mannose 1-phosphate (R01818, EC 5.4.2.8). Catalysed by phosphomannomutase: C6W10_09720, C6W10_11340.
3) D-Mannose 1-phosphate <=> GDP-mannose. GTP + D-Mannose 1-phosphate <=> Diphosphate + GDP-mannose (R00885, EC 2.7.7.13). Catalysed by mannose-1-phosphate guanylyltransferase: C6W10_23400.

Name of this pathway: Metabolic pathways - Plantactinospora sp. BB1
KEGG pathway plat01100
